The Consensus Genome-Scale Metabolic Model of Yeast (hongzhonglu/digital_cell_course): Amino sugar and nucleotide sugar metabolism
Organism: Saccharomyces cerevisiae S288C
8 reactions and 9 genes.

- alpha-D-glucosamine 1-phosphate ⇌ alpha-D-glucosamine 6-phosphate in the cytoplasm. phosphoglucosamine mutase (EC 5.4.2.3), encoded by PCM1. PMID 8174553.
- alpha-D-glucosamine 6-phosphate + H2O → ammonium + D-fructose 6-phosphate in the cytoplasm. glucosamine-6-phosphate deaminase, no gene assigned. PMID 369615.
- acetyl-CoA + alpha-D-glucosamine 6-phosphate → coenzyme A + H+ + N-acetyl-D-glucosamine 6-phosphate in the cytoplasm. N-acetylglucosamine-6-phosphate synthase (EC 2.3.1.4), encoded by GNA1. PMID 9867860. alternative MetaNetX ID MNXR124394 (PR #220) | rxnDirection curated (PR #227)
- N-acetyl-D-glucosamine 6-phosphate ⇌ N-acetyl-alpha-D-glucosamine 1-phosphate in the cytoplasm. phosphoacetylglucosamine mutase (EC 5.4.2.3), encoded by PCM1. PMID 8174553.
- H+ + N-acetyl-alpha-D-glucosamine 1-phosphate + UTP ⇌ diphosphate + UDP-N-acetyl-alpha-D-glucosamine in the cytoplasm. UDP-N-acetylglucosamine diphosphorylase (EC 2.7.7.23), encoded by QRI1. PMID 16408321.
- UDP-N-acetyl-alpha-D-glucosamine → chitin + H+ + UDP in the cytoplasm. chitin synthase (EC 2.4.1.16), encoded by CHS3 or CHS2 or CHS1. PMID 16408321.
- NADH + 2 Ferricytochrome b5 ⇌ H+ + NAD + 2 Ferrocytochrome b5 in the endoplasmic reticulum membrane. NADH:ferricytochrome-b5 oxidoreductase (EC 1.6.2.2), encoded by CBR1 or PGA3. added after new annotation (PR #142)
- NADH + 2 Ferricytochrome b5 ⇌ H+ + NAD + 2 Ferrocytochrome b5 in the mitochondrion. NADH-cytochrome b5 reductase 1 (EC 1.6.2.2) (Microsomal cytochrome b reductase) (P35), encoded by CBR1 or MCR1 or PGA3. added after new annotation (PR #142)

Genes: CHS3, CHS2, CHS1, GNA1, PCM1, QRI1, CBR1, PGA3, MCR1